AGORA2 Clostridium botulinum BKT015925: Glycerophospholipid metabolism (part 2 of 2)
Organism: Clostridium botulinum BKT015925
184 reactions and 54 genes.

94. isotetradecanoyl-CDPdiacylglycerol-serine O-phosphatidyltransferase (PSSAI14), EC 2.7.8.8
   CDP-1,2-diisotetradecanoylglycerol (12-methyl-tridecanoyl, iso-C14) + L-serine -> CMP + proton + Phosphatidylserine (12-methyl-tridecanoyl, iso-C14)  (cytosol)
   Genes: CBC4_RS02795 or WP_013724760.1

95. isotetradecanoyl-phosphatidylserine decarboxylase (PSDI14), EC 4.1.1.65
   proton + Phosphatidylserine (12-methyl-tridecanoyl, iso-C14) -> Carbon dioxide + Phosphatidylethanolamine (12-methyl-tridecanoyl, iso-C14)  (cytosol)
   Genes: CBC4_RS12765 or WP_013726688.1

96. isopentadecanoyl-glycerol-3-phosphate O-acyltransferase (G3PATI15), EC 2.3.1.15
   Glycerol 3-phosphate + proton + fa3coa,Iso-C15:0 CoA Isopentadecanoyl-CoA -> 1-isopentadecanoyl-sn-glycerol 3-phosphate (13-methyl-tetradecanoyl, iso-C15) + Coenzyme A  (cytosol)
   Genes: CBC4_RS07370 and unknown gene

97. isopentadecanoyl-1-acylglycerol-3-phosphate O-acyltransferase (ACOAAGPATI15), EC 2.3.1.51
   1-isopentadecanoyl-sn-glycerol 3-phosphate (13-methyl-tetradecanoyl, iso-C15) + fa3coa,Iso-C15:0 CoA Isopentadecanoyl-CoA -> Coenzyme A + proton + 1,2-diisopentadecanoyl-sn-glycerol 3-phosphate (13-methyl-tetradecanoyl, iso-C15)  (cytosol)
   Genes: CBC4_RS02840 or WP_019278358.1 or CBC4_RS09420 or WP_013724769.1

98. isopentadecanoyl-phosphatidate cytidylyltransferase (DASYNI15), EC 2.7.7.41
   CTP + proton + 1,2-diisopentadecanoyl-sn-glycerol 3-phosphate (13-methyl-tetradecanoyl, iso-C15) -> CDP-1,2-diisopentadecanoylglycerol (13-methyl-tetradecanoyl, iso-C15) + Diphosphate  (cytosol)
   Genes: WP_013725653.1 or CBC4_RS07235

99. isopentadecanoyl-CDPdiacylglycerolsn-glycerol-3-phosphate 3-phosphatidyltransferase (PGSAI15), EC 2.7.8.5
   CDP-1,2-diisopentadecanoylglycerol (13-methyl-tetradecanoyl, iso-C15) + Glycerol 3-phosphate -> CMP + proton + Phosphatidylglycerophosphate (13-methyltetradecanoyl, iso-C15)  (cytosol)
   Genes: CBC4_RS07135 or WP_013725633.1

100. isopentadecanoyl-CDPdiacylglycerol-serine O-phosphatidyltransferase (PSSAI15), EC 2.7.8.8
   CDP-1,2-diisopentadecanoylglycerol (13-methyl-tetradecanoyl, iso-C15) + L-serine -> CMP + proton + Phosphatidylserine (13-methyl-tetradecanoyl, iso-C15)  (cytosol)
   Genes: WP_013724760.1 or CBC4_RS02795

101. isopentadecanoyl-phosphatidylserine decarboxylase (PSDI15), EC 4.1.1.65
   proton + Phosphatidylserine (13-methyl-tetradecanoyl, iso-C15) -> Carbon dioxide + Phosphatidylethanolamine (13-methyl-tetradecanoyl, iso-C15)  (cytosol)
   Genes: CBC4_RS12765 or WP_013726688.1

102. isohexadecanoyl-glycerol-3-phosphate O-acyltransferase (G3PATI16), EC 2.3.1.15
   Glycerol 3-phosphate + proton + fa6coa,Iso-C16:0 CoA Isohexadecanoyl-CoA -> 1-isohexadecanoyl-sn-glycerol 3-phosphate (14-methyl-pentadecanoyl, iso-C16) + Coenzyme A  (cytosol)
   Genes: CBC4_RS07370 and unknown gene

103. isohexadecanoyl-1-acylglycerol-3-phosphate O-acyltransferase (ACOAAGPATI16), EC 2.3.1.51
   1-isohexadecanoyl-sn-glycerol 3-phosphate (14-methyl-pentadecanoyl, iso-C16) + fa6coa,Iso-C16:0 CoA Isohexadecanoyl-CoA -> Coenzyme A + proton + 1,2-diisohexadecanoyl-sn-glycerol 3-phosphate (14-methyl-pentadecanoyl, iso-C16)  (cytosol)
   Genes: WP_013724769.1 or WP_019278358.1 or CBC4_RS09420 or CBC4_RS02840

104. isohexadecanoyl-phosphatidate cytidylyltransferase (DASYNI16), EC 2.7.7.41
   CTP + proton + 1,2-diisohexadecanoyl-sn-glycerol 3-phosphate (14-methyl-pentadecanoyl, iso-C16) -> CDP-1,2-diisohexadecanoylglycerol (14-methyl-pentadecanoyl, iso-C16) + Diphosphate  (cytosol)
   Genes: CBC4_RS07235 or WP_013725653.1

105. isohexadecanoyl-CDPdiacylglycerolsn-glycerol-3-phosphate 3-phosphatidyltransferase (PGSAI16), EC 2.7.8.5
   CDP-1,2-diisohexadecanoylglycerol (14-methyl-pentadecanoyl, iso-C16) + Glycerol 3-phosphate -> CMP + proton + Phosphatidylglycerophosphate (14-methylpentadecanoyl, iso-C16)  (cytosol)
   Genes: WP_013725633.1 or CBC4_RS07135

106. isohexadecanoyl-CDPdiacylglycerol-serine O-phosphatidyltransferase (PSSAI16), EC 2.7.8.8
   CDP-1,2-diisohexadecanoylglycerol (14-methyl-pentadecanoyl, iso-C16) + L-serine -> CMP + proton + Phosphatidylserine (14-methyl-pentadecanoyl, iso-C16)  (cytosol)
   Genes: WP_013724760.1 or CBC4_RS02795

107. isohexadecanoyl-phosphatidylserine decarboxylase (PSDI16), EC 4.1.1.65
   proton + Phosphatidylserine (14-methyl-pentadecanoyl, iso-C16) -> Carbon dioxide + Phosphatidylethanolamine (14-methyl-pentadecanoyl, iso-C16)  (cytosol)
   Genes: CBC4_RS12765 or WP_013726688.1

108. isoheptadecanoyl-glycerol-3-phosphate O-acyltransferase (G3PATI17), EC 2.3.1.15
   Glycerol 3-phosphate + fa11coa, Iso-C17:0 CoA Isoheptadecanoyl-CoA -> 1-isoheptadecanoyl-sn-glycerol 3-phosphate (15-methyl-hexadecanoyl, iso-C17) + Coenzyme A  (cytosol)
   Genes: unknown gene and CBC4_RS07370

109. isoheptadecanoyl-1-acylglycerol-3-phosphate O-acyltransferase (ACOAAGPATI17), EC 2.3.1.51
   1-isoheptadecanoyl-sn-glycerol 3-phosphate (15-methyl-hexadecanoyl, iso-C17) + fa11coa, Iso-C17:0 CoA Isoheptadecanoyl-CoA -> Coenzyme A + 1,2-diisoheptadecanoyl-sn-glycerol 3-phosphate (15-methyl-hexadecanoyl, iso-C17)  (cytosol)
   Genes: CBC4_RS02840 or WP_019278358.1 or CBC4_RS09420 or WP_013724769.1

110. isoheptadecanoyl-phosphatidate cytidylyltransferase (DASYNI17), EC 2.7.7.41
   CTP + proton + 1,2-diisoheptadecanoyl-sn-glycerol 3-phosphate (15-methyl-hexadecanoyl, iso-C17) -> CDP-1,2-diisoheptadecanoylglycerol (15-methyl-hexadecanoyl, iso-C17) + Diphosphate  (cytosol)
   Genes: WP_013725653.1 or CBC4_RS07235

111. isoheptadecanoyl-CDPdiacylglycerolsn-glycerol-3-phosphate 3-phosphatidyltransferase (PGSAI17), EC 2.7.8.5
   CDP-1,2-diisoheptadecanoylglycerol (15-methyl-hexadecanoyl, iso-C17) + Glycerol 3-phosphate -> CMP + proton + Phosphatidylglycerophosphate (15-methyl-hexadecanoyl, iso-C17)  (cytosol)
   Genes: CBC4_RS07135 or WP_013725633.1

112. isoheptadecanoyl-Phosphatidylglycerophosphate phosphohydrolase (PGPPI17), EC 3.1.3.27
   Water + Phosphatidylglycerophosphate (15-methyl-hexadecanoyl, iso-C17) -> Phosphatidylglycerol (15-methyl-hexadecanoyl, iso-C17) + hydrogenphosphate  (cytosol)

113. isoheptadecanoyl-CDPdiacylglycerol-serine O-phosphatidyltransferase (PSSAI17), EC 2.7.8.8
   CDP-1,2-diisoheptadecanoylglycerol (15-methyl-hexadecanoyl, iso-C17) + L-serine -> CMP + proton + Phosphatidylserine (15-methyl-hexadecanoyl, iso-C17)  (cytosol)
   Genes: CBC4_RS02795 or WP_013724760.1

114. isoheptadecanoyl-phosphatidylserine decarboxylase (PSDI17), EC 4.1.1.65
   proton + Phosphatidylserine (15-methyl-hexadecanoyl, iso-C17) -> Carbon dioxide + Phosphatidylethanolamine (15-methyl-hexadecanoyl, iso-C17)  (cytosol)
   Genes: WP_013726688.1 or CBC4_RS12765

115. glycerol-3-phosphate cytidylyltransferase (G3PCT), EC 2.7.7.39
   CTP + Glycerol 3-phosphate + proton -> CDPglycerol + Diphosphate  (cytosol)

116. Glycerol-3-Phosphate Dehydrogenase (NAD) (G3PD1), EC 1.1.1.94
   Glycerol 3-phosphate + Nicotinamide adenine dinucleotide <-> Dihydroxyacetone phosphate + proton + Nicotinamide adenine dinucleotide - reduced  (cytosol)
   Genes: CBC4_RS07535 or CBC4_RS07535

117. Alkaline Phosphatase (ALKP), EC 3.1.3.1
   Dihydroxyacetone phosphate + Water -> glycerone + hydrogenphosphate  (cytosol)
   Genes: WP_039244075.1

118. dihydroxyacetone kinase (DHAK), EC 2.7.1.29
   ATP + glycerone -> ADP + Dihydroxyacetone phosphate + proton  (cytosol)
   Genes: CBC4_RS05630 or WP_013725331.1

119. Acyl-CoA:glycerone-phosphate O-acyltransferase (GPOAT)
   Acyl coenzyme A + Dihydroxyacetone phosphate <-> 1-acylglycerone 3-phosphate(2-) + Coenzyme A + proton  (cytosol)
   Genes: CBC4_RS01750 or WP_013724545.1

120. glycerol-3-phosphate dehydrogenase (NADP) (G3PD2), EC 1.1.1.94
   Glycerol 3-phosphate + Nicotinamide adenine dinucleotide phosphate -> Dihydroxyacetone phosphate + proton + Nicotinamide adenine dinucleotide phosphate - reduced  (cytosol)
   Genes: CBC4_RS07535 or CBC4_RS07535

121. glycerol-3-phosphate dehydrogenase (ubiquinone-8) (G3PD5), EC 1.1.99.5
   Glycerol 3-phosphate + Ubiquinone-8 -> Dihydroxyacetone phosphate + Ubiquinol-8  (cytosol)
   Genes: CBC4_RS12810 or CBC4_RS11775 or WP_013725708.1

122. glycerol 3 phosphate dehydrogenase FAD (G3PD8), EC 1.1.5.3
   Flavin adenine dinucleotide oxidized + Glycerol 3-phosphate -> Dihydroxyacetone phosphate + Flavin adenine dinucleotide reduced  (cytosol)
   Genes: WP_013725708.1 or CBC4_RS11775 or CBC4_RS12810

123. Phosphatidylserine syntase (n-C18:0) (PSSA180), EC 2.7.8.8
   CDP-1,2-dioctadecanoylglycerol + L-serine -> CMP + proton + phosphatidylserine (dioctadecanoyl, n-C18:0)  (cytosol)
   Genes: CBC4_RS02795 or WP_013724760.1

124. Phosphatidylserine decarboxylase (n-C18:0) (PSD180), EC 4.1.1.65
   proton + phosphatidylserine (dioctadecanoyl, n-C18:0) -> Carbon dioxide + phosphatidylethanolamine (dioctadecanoyl, n-C18:0)  (cytosol)
   Genes: CBC4_RS12765 or WP_013726688.1

125. apolipoprotein N acyl transferase (APAT), EC 2.3.1.-
   Acetyl-CoA + Water + 2,3,4,5-Tetrahydrodipicolinate <-> N Acetyl L 2 amino 6 oxopimelate + Coenzyme A  (cytosol)
   Genes: 929506.3.1244.peg

126. 6-carboxyhexanoate-CoA ligase (CHCOAL), EC 6.2.1.14
   ATP + Coenzyme A + Pimelate -> AMP + Pimeloyl-CoA + Diphosphate  (cytosol)

127. diacylglycerol kinase (n-C12:0) (DAGK120), EC 2.7.1.107
   1,2-Diacyl-sn-glycerol (didodecanoyl, n-C12:0) + ATP -> ADP + proton + 1,2-didodecanoyl-sn-glycerol 3-phosphate  (cytosol)
   Genes: WP_013726009.1 or CBC4_RS09030 or WP_013724540.1

128. diacylglycerol kinase (n-C14:0) (DAGK140), EC 2.7.1.107
   1,2-Diacyl-sn-glycerol (ditetradecanoyl, n-C14:0) + ATP -> ADP + proton + 1,2-ditetradecanoyl-sn-glycerol 3-phosphate  (cytosol)
   Genes: WP_013726009.1 or CBC4_RS09030 or WP_013724540.1

129. diacylglycerol kinase (n-C14:1) (DAGK141), EC 2.7.1.107
   1,2-Diacyl-sn-glycerol (ditetradec-7-enoyl, n-C14:1) + ATP -> ADP + proton + 1,2-ditetradec-7-enoyl-sn-glycerol 3-phosphate  (cytosol)
   Genes: WP_013726009.1 or WP_013724540.1 or CBC4_RS09030

130. diacylglycerol kinase (n-C16:0) (DAGK160), EC 2.7.1.107
   1,2-Diacyl-sn-glycerol (dihexadecanoyl, n-C16:0) + ATP -> ADP + proton + 1,2-dihexadecanoyl-sn-glycerol 3-phosphate  (cytosol)
   Genes: WP_013726009.1 or CBC4_RS09030 or WP_013724540.1

131. diacylglycerol kinase (n-C16:1) (DAGK161), EC 2.7.1.107
   1,2-Diacyl-sn-glycerol (dihexadec-9-enoyl, n-C16:1) + ATP -> ADP + proton + 1,2-dihexadec-9-enoyl-sn-glycerol 3-phosphate  (cytosol)
   Genes: CBC4_RS09030 or WP_013724540.1 or WP_013726009.1

132. diacylglycerol kinase (n-C18:0) (DAGK180), EC 2.7.1.107
   1,2-Diacyl-sn-glycerol (dioctadecanoyl, n-C18:0) + ATP -> ADP + proton + 1,2-dioctadecanoyl-sn-glycerol 3-phosphate  (cytosol)
   Genes: CBC4_RS09030 or WP_013724540.1 or WP_013726009.1

133. diacylglycerol kinase (n-C18:1) (DAGK181), EC 2.7.1.107
   1,2-Diacyl-sn-glycerol (dioctadec-11-enoyl, n-C18:1) + ATP -> ADP + proton + 1,2-dioctadec-11-enoyl-sn-glycerol 3-phosphate  (cytosol)
   Genes: WP_013724540.1 or CBC4_RS09030 or WP_013726009.1

134. Ethanolamine-Phosphate Cytidylyltransferase (EPCTX), EC 2.7.7.14
   (2-Aminoethyl)phosphonate + CTP + proton -> CMP-2-aminoethylphosphonate + Diphosphate  (cytosol)
   Genes: CBC4_RS09180

135. Glycerophosphodiester Phosphodiesterase (Glycerophosphocholine) (GPDDA1), EC 3.1.4.2, 3.1.4.46
   sn-Glycero-3-phosphocholine + Water -> Choline + Glycerol 3-phosphate + proton  (cytosol)
   Genes: CBC4_RS14790 or WP_029169778.1 or CBC4_RS12775

136. Choline dehydrogenase (NADP) (CHOLDH)
   Choline + Nicotinamide adenine dinucleotide phosphate <-> betaine aldehyde + proton + Nicotinamide adenine dinucleotide phosphate - reduced  (cytosol)
   Genes: WP_019278609.1 or WP_013725933.1 or WP_013726137.1 or WP_019278548.1

137. Phosphatidylcholine:Sterol O-Acyltransferase (HMR_0634), EC 2.3.1.43
   cholesterol + Phosphatidylcholine -> lysophosphatidylcholine + cholesterol ester  (cytosol)
   Genes: WP_013724809.1 or CBC4_RS03040

138. Lysolecithin 2,3-acylmutase (LPCHOL23AM)
   2-Acyl-Sn-Glycero-3-Phosphocholine <-> lysophosphatidylcholine  (cytosol)
   Genes: CBC4_RS01490 or WP_013724494.1

139. anteisoheptadecanoyl-Diacylglycerol kinase (IAHDGK), EC 2.7.1.107
   1,2-Dianteisoheptadecanoyl-sn-glycerol + ATP -> ADP + proton + 1,2-dianteisoheptadecanoyl-sn-glycerol 3-phosphate (14-methyl-hexadecanoyl, anteiso-C17)  (cytosol)
   Genes: WP_013726009.1 or CBC4_RS09030 or WP_013724540.1

140. anteisopentadecanoyl-Diacylglycerol kinase (IAPDGK), EC 2.7.1.107
   1,2-Dianteisopentadecanoyl-sn-glycerol + ATP -> ADP + proton + 1,2-dianteisopentadecanoyl-sn-glycerol 3-phosphate (12-methyl-tetradecanoyl, anteiso-C15)  (cytosol)
   Genes: CBC4_RS09030 or WP_013724540.1 or WP_013726009.1

141. isoheptadecanoyl-Diacylglycerol kinase (IHDGK), EC 2.7.1.107
   1,2-Diisoheptadecanoyl-sn-glycerol + ATP -> ADP + proton + 1,2-diisoheptadecanoyl-sn-glycerol 3-phosphate (15-methyl-hexadecanoyl, iso-C17)  (cytosol)
   Genes: WP_013726009.1 or WP_013724540.1 or CBC4_RS09030

142. isohexadecanoyl-Diacylglycerol kinase (IHXDGK), EC 2.7.1.107
   1,2-Diisohexadecanoyl-sn-glycerol + ATP -> ADP + proton + 1,2-diisohexadecanoyl-sn-glycerol 3-phosphate (14-methyl-pentadecanoyl, iso-C16)  (cytosol)
   Genes: WP_013726009.1 or CBC4_RS09030 or WP_013724540.1

143. isopentadecanoyl-Diacylglycerol kinase (IPDGK), EC 2.7.1.107
   1,2-Diisopentadecanoyl-sn-glycerol + ATP -> ADP + proton + 1,2-diisopentadecanoyl-sn-glycerol 3-phosphate (13-methyl-tetradecanoyl, iso-C15)  (cytosol)
   Genes: CBC4_RS09030 or WP_013724540.1 or WP_013726009.1

144. isotetradecanoyl-Diacylglycerol kinase (ITDGK), EC 2.7.1.107
   1,2-Diisotetradecanoyl-sn-glycerol + ATP -> ADP + proton + 1,2-diisotetradecanoyl-sn-glycerol 3-phosphate (12-methyl-tridecanoyl, iso-C14)  (cytosol)
   Genes: WP_013726009.1 or CBC4_RS09030 or WP_013724540.1

145. Lysophospholipase L1 (2-acylglycerophosphoethanolamine, n-C12:0) (LPLIPAL1E120), EC 3.1.1.5
   1-Acyl-sn-glycero-3-phosphoethanolamine (n-C12:0) + Water -> laurate + sn-Glycero-3-phosphoethanolamine + proton  (cytosol)
   Genes: WP_013726822.1 or WP_013725889.1

146. Glycerophosphodiester phosphodiesterase (Glycerophosphoethanolamine) (GPDDA2), EC 3.1.4.46
   sn-Glycero-3-phosphoethanolamine + Water -> Ethanolamine + Glycerol 3-phosphate + proton  (cytosol)
   Genes: WP_029169778.1 or CBC4_RS14790 or CBC4_RS12775

147. Lysophospholipase L1 (2-acylglycerophosphoethanolamine, n-C14:0) (LPLIPAL1E140), EC 3.1.1.5
   1-Acyl-sn-glycero-3-phosphoethanolamine (n-C14:0) + Water -> sn-Glycero-3-phosphoethanolamine + proton + tetradecanoate (n-C14:0)  (cytosol)
   Genes: WP_013725889.1 or WP_013726822.1

148. Lysophospholipase L1 (2-acylglycerophosphoethanolamine, n-C14:1) (LPLIPAL1E141), EC 3.1.1.5
   1-Acyl-sn-glycero-3-phosphoethanolamine (n-C14:1) + Water -> sn-Glycero-3-phosphoethanolamine + proton + tetradecenoate (n-C14:1)  (cytosol)
   Genes: WP_013725889.1 or WP_013726822.1

149. Lysophospholipase L1 (2-acylglycerophosphoethanolamine, n-C16:0) (LPLIPAL1E160), EC 3.1.1.5
   1-Acyl-sn-glycero-3-phosphoethanolamine (n-C16:0) + Water -> sn-Glycero-3-phosphoethanolamine + proton + Hexadecanoate (n-C16:0)  (cytosol)
   Genes: WP_013726822.1 or WP_013725889.1

150. Lysophospholipase L1 (2-acylglycerophosphoethanolamine, n-C16:1) (LPLIPAL1E161), EC 3.1.1.5
   1-Acyl-sn-glycero-3-phosphoethanolamine (n-C16:1) + Water -> sn-Glycero-3-phosphoethanolamine + proton + Hexadecenoate (n-C16:1)  (cytosol)
   Genes: WP_013726822.1 or WP_013725889.1

151. Lysophospholipase L1 (2-acylglycerophosphoethanolamine, n-C18:0) (LPLIPAL1E180), EC 3.1.1.5
   1-Acyl-sn-glycero-3-phosphoethanolamine (n-C18:0) + Water -> sn-Glycero-3-phosphoethanolamine + proton + octadecanoate (n-C18:0)  (cytosol)
   Genes: WP_013725889.1 or WP_013726822.1

152. Lysophospholipase L1 (2-acylglycerophosphoethanolamine, n-C18:1) (LPLIPAL1E181), EC 3.1.1.5
   1-Acyl-sn-glycero-3-phosphoethanolamine (n-C18:1) + Water -> sn-Glycero-3-phosphoethanolamine + proton + octadecenoate (n-C18:1)  (cytosol)
   Genes: WP_013725889.1 or WP_013726822.1

153. Lysophospholipase L1 (2-acylglycerophosphoglycerol, n-C12:0) (LPLIPAL1G120), EC 3.1.1.5
   1-Acyl-sn-glycero-3-phosphoglycerol (n-C12:0) + Water -> laurate + Glycerophosphoglycerol + proton  (cytosol)
   Genes: WP_013725889.1 or WP_013726822.1

154. Glycerophosphodiester phosphodiesterase (Glycerophosphoglycerol) (GPDDA4), EC 3.1.4.46
   Glycerophosphoglycerol + Water -> Glycerol 3-phosphate + Glycerol + proton  (cytosol)
   Genes: WP_029169778.1 or CBC4_RS14790 or CBC4_RS12775

155. Lysophospholipase L1 (2-acylglycerophosphoglycerol, n-C14:0) (LPLIPAL1G140), EC 3.1.1.5
   1-Acyl-sn-glycero-3-phosphoglycerol (n-C14:0) + Water -> Glycerophosphoglycerol + proton + tetradecanoate (n-C14:0)  (cytosol)
   Genes: WP_013726822.1 or WP_013725889.1

156. Lysophospholipase L1 (2-acylglycerophosphoglycerol, n-C14:1) (LPLIPAL1G141), EC 3.1.1.5
   1-Acyl-sn-glycero-3-phosphoglycerol (n-C14:1) + Water -> Glycerophosphoglycerol + proton + tetradecenoate (n-C14:1)  (cytosol)
   Genes: WP_013725889.1 or WP_013726822.1

157. Lysophospholipase L1 (2-acylglycerophosphoglycerol, n-C16:0) (LPLIPAL1G160), EC 3.1.1.5
   1-Acyl-sn-glycero-3-phosphoglycerol (n-C16:0) + Water -> Glycerophosphoglycerol + proton + Hexadecanoate (n-C16:0)  (cytosol)
   Genes: WP_013725889.1 or WP_013726822.1

158. Lysophospholipase L1 (2-acylglycerophosphoglycerol, n-C16:1) (LPLIPAL1G161), EC 3.1.1.5
   1-Acyl-sn-glycero-3-phosphoglycerol (n-C16:1) + Water -> Glycerophosphoglycerol + proton + Hexadecenoate (n-C16:1)  (cytosol)
   Genes: WP_013725889.1 or WP_013726822.1

159. Lysophospholipase L1 (2-acylglycerophosphoglycerol, n-C18:0) (LPLIPAL1G180), EC 3.1.1.5
   1-Acyl-sn-glycero-3-phosphoglycerol (n-C18:0) + Water -> Glycerophosphoglycerol + proton + octadecanoate (n-C18:0)  (cytosol)
   Genes: WP_013726822.1 or WP_013725889.1

160. Lysophospholipase L1 (2-acylglycerophosphoglycerol, n-C18:1) (LPLIPAL1G181), EC 3.1.1.5
   1-Acyl-sn-glycero-3-phosphoglycerol (n-C18:1) + Water -> Glycerophosphoglycerol + proton + octadecenoate (n-C18:1)  (cytosol)
   Genes: WP_013726822.1 or WP_013725889.1

161. Lysophospholipase L2 (2-acylglycerophosphotidate, n-C12:0) (LPLIPAL2A120), EC 3.1.1.5
   2-dodecanoyl-sn-glycerol 3-phosphate + Water -> laurate + Glycerol 3-phosphate + 2 proton  (cytosol)
   Genes: WP_013725889.1 or WP_013726822.1

162. Lysophospholipase L2 (2-acylglycerophosphotidate, n-C14:0) (LPLIPAL2A140), EC 3.1.1.5
   2-tetradecanoyl-sn-glycerol 3-phosphate + Water -> Glycerol 3-phosphate + 2 proton + tetradecanoate (n-C14:0)  (cytosol)
   Genes: WP_013726822.1 or WP_013725889.1

163. Lysophospholipase L2 (2-acylglycerophosphotidate, n-C14:1) (LPLIPAL2A141), EC 3.1.1.5
   2-tetradec-7-enoyl-sn-glycerol 3-phosphate + Water -> Glycerol 3-phosphate + 2 proton + tetradecenoate (n-C14:1)  (cytosol)
   Genes: WP_013726822.1 or WP_013725889.1

164. Lysophospholipase L2 (2-acylglycerophosphotidate, n-C16:0) (LPLIPAL2A160), EC 3.1.1.5
   2-hexadecanoyl-sn-glycerol 3-phosphate + Water -> Glycerol 3-phosphate + 2 proton + Hexadecanoate (n-C16:0)  (cytosol)
   Genes: WP_013726822.1 or WP_013725889.1

165. Lysophospholipase L2 (2-acylglycerophosphotidate, n-C16:1) (LPLIPAL2A161), EC 3.1.1.5
   2-hexadec-9-enoyl-sn-glycerol 3-phosphate + Water -> Glycerol 3-phosphate + 2 proton + Hexadecenoate (n-C16:1)  (cytosol)
   Genes: WP_013726822.1 or WP_013725889.1

166. Lysophospholipase L2 (2-acylglycerophosphotidate, n-C18:0) (LPLIPAL2A180), EC 3.1.1.5
   2-octadecanoyl-sn-glycerol 3-phosphate + Water -> Glycerol 3-phosphate + 2 proton + octadecanoate (n-C18:0)  (cytosol)
   Genes: WP_013725889.1 or WP_013726822.1

167. Lysophospholipase L2 (2-acylglycerophosphotidate, n-C18:1) (LPLIPAL2A181), EC 3.1.1.5
   2-octadec-11-enoyl-sn-glycerol 3-phosphate + Water -> Glycerol 3-phosphate + 2 proton + octadecenoate (n-C18:1)  (cytosol)
   Genes: WP_013726822.1 or WP_013725889.1

168. Lysophospholipase L2 (2-acylglycerophosphoethanolamine, n-C12:0) (LPLIPAL2E120), EC 3.1.1.5
   2-Acyl-sn-glycero-3-phosphoethanolamine (n-C12:0) + Water -> laurate + sn-Glycero-3-phosphoethanolamine + proton  (cytosol)
   Genes: WP_013725889.1 or WP_013726822.1

169. Lysophospholipase L2 (2-acylglycerophosphoethanolamine, n-C14:0) (LPLIPAL2E140), EC 3.1.1.5
   2-Acyl-sn-glycero-3-phosphoethanolamine (n-C14:0) + Water -> sn-Glycero-3-phosphoethanolamine + proton + tetradecanoate (n-C14:0)  (cytosol)
   Genes: WP_013726822.1 or WP_013725889.1

170. Lysophospholipase L2 (2-acylglycerophosphoethanolamine, n-C14:1) (LPLIPAL2E141), EC 3.1.1.5
   2-Acyl-sn-glycero-3-phosphoethanolamine (n-C14:1) + Water -> sn-Glycero-3-phosphoethanolamine + proton + tetradecenoate (n-C14:1)  (cytosol)
   Genes: WP_013726822.1 or WP_013725889.1

171. Lysophospholipase L2 (2-acylglycerophosphoethanolamine, n-C16:0) (LPLIPAL2E160), EC 3.1.1.5
   2-Acyl-sn-glycero-3-phosphoethanolamine (n-C16:0) + Water -> sn-Glycero-3-phosphoethanolamine + proton + Hexadecanoate (n-C16:0)  (cytosol)
   Genes: WP_013726822.1 or WP_013725889.1

172. Lysophospholipase L2 (2-acylglycerophosphoethanolamine, n-C16:1) (LPLIPAL2E161), EC 3.1.1.5
   2-Acyl-sn-glycero-3-phosphoethanolamine (n-C16:1) + Water -> sn-Glycero-3-phosphoethanolamine + proton + Hexadecenoate (n-C16:1)  (cytosol)
   Genes: WP_013726822.1 or WP_013725889.1

173. Lysophospholipase L2 (2-acylglycerophosphoethanolamine, n-C18:0) (LPLIPAL2E180), EC 3.1.1.5
   2-Acyl-sn-glycero-3-phosphoethanolamine (n-C18:0) + Water -> sn-Glycero-3-phosphoethanolamine + proton + octadecanoate (n-C18:0)  (cytosol)
   Genes: WP_013726822.1 or WP_013725889.1

174. Lysophospholipase L2 (2-acylglycerophosphoethanolamine, n-C18:1) (LPLIPAL2E181), EC 3.1.1.5
   2-Acyl-sn-glycero-3-phosphoethanolamine (n-C18:1) + Water -> sn-Glycero-3-phosphoethanolamine + proton + octadecenoate (n-C18:1)  (cytosol)
   Genes: WP_013726822.1 or WP_013725889.1

175. Lysophospholipase L2 (2-acylglycerophosphoglycerol, n-C12:0) (LPLIPAL2G120), EC 3.1.1.5
   2-Acyl-sn-glycero-3-phosphoglycerol (n-C12:0) + Water -> laurate + Glycerophosphoglycerol + proton  (cytosol)
   Genes: WP_013725889.1 or WP_013726822.1

176. Lysophospholipase L2 (2-acylglycerophosphoglycerol, n-C14:0) (LPLIPAL2G140), EC 3.1.1.5
   2-Acyl-sn-glycero-3-phosphoglycerol (n-C14:0) + Water -> Glycerophosphoglycerol + proton + tetradecanoate (n-C14:0)  (cytosol)
   Genes: WP_013725889.1 or WP_013726822.1

177. Lysophospholipase L2 (2-acylglycerophosphoglycerol, n-C14:1) (LPLIPAL2G141), EC 3.1.1.5
   2-Acyl-sn-glycero-3-phosphoglycerol (n-C14:1) + Water -> Glycerophosphoglycerol + proton + tetradecenoate (n-C14:1)  (cytosol)
   Genes: WP_013725889.1 or WP_013726822.1

178. Lysophospholipase L2 (2-acylglycerophosphoglycerol, n-C16:0) (LPLIPAL2G160), EC 3.1.1.5
   2-Acyl-sn-glycero-3-phosphoglycerol (n-C16:0) + Water -> Glycerophosphoglycerol + proton + Hexadecanoate (n-C16:0)  (cytosol)
   Genes: WP_013726822.1 or WP_013725889.1

179. Lysophospholipase L2 (2-acylglycerophosphoglycerol, n-C16:1) (LPLIPAL2G161), EC 3.1.1.5
   2-Acyl-sn-glycero-3-phosphoglycerol (n-C16:1) + Water -> Glycerophosphoglycerol + proton + Hexadecenoate (n-C16:1)  (cytosol)
   Genes: WP_013726822.1 or WP_013725889.1

180. Lysophospholipase L2 (2-acylglycerophosphoglycerol, n-C18:0) (LPLIPAL2G180), EC 3.1.1.5
   2-Acyl-sn-glycero-3-phosphoglycerol (n-C18:0) + Water -> Glycerophosphoglycerol + proton + octadecanoate (n-C18:0)  (cytosol)
   Genes: WP_013725889.1 or WP_013726822.1

181. Lysophospholipase L2 (2-acylglycerophosphoglycerol, n-C18:1) (LPLIPAL2G181), EC 3.1.1.5
   2-Acyl-sn-glycero-3-phosphoglycerol (n-C18:1) + Water -> Glycerophosphoglycerol + proton + octadecenoate (n-C18:1)  (cytosol)
   Genes: WP_013726822.1 or WP_013725889.1

182. CTP:N-methylethanolamine-phosphate cytidylyltransferase (MEAPCT)
   N-methylethanolaminium phosphate(1-) + CTP + proton <-> CDP-N-methylethanolamine + Diphosphate  (cytosol)
   Genes: WP_013724923.1 or WP_013724433.1 or CBC4_RS01120 or CBC4_RS03610

183. Phosphoethanolamine Cytidyltransferase (PETHCT), EC 2.7.7.14
   CTP + O-phosphonatoethanaminium(1-) + proton -> CDP-ethanolamine(1-) + Diphosphate  (cytosol)
   Genes: CBC4_RS09180

184. Alkyl Acylglycerol Phosphoethanolamine Transferase (AGLPET)
   1-alkyl 2-acylglycerol + CDP-ethanolamine(1-) + proton -> 1-alkyl 2-acylglycerol 3-phosphoethanolamine + CMP + Water  (cytosol)
   Genes: CBC4_RS05850 or WP_013725375.1